# Peroxisome - Corynebacterium diphtheriae C7 (beta)
KEGG pathway cds04146
Organism: Corynebacterium diphtheriae C7 (beta) (Prokaryotes > Bacteria > Actinomycetota > Corynebacterium)
Derived from the reference map by orthology, which does not show that the pathway is active here.
Class: Cellular Processes > Transport and catabolism

Genes:
  fadD6 (CDC7B_0330): acyl-CoA synthetase [K01897; EC 6.2.1.3]
  fadD7 (CDC7B_0331): acyl-CoA synthetase [K01897; EC 6.2.1.3]
  fadD2 (CDC7B_1709): acyl-CoA synthetase [K01897; EC 6.2.1.3]
  CDC7B_0675: putative hydrolase [K03426; EC 3.6.1.22]
  icd (CDC7B_0583): isocitrate dehydrogenase [K00031; EC 1.1.1.42]
  katA (CDC7B_0234): catalase [K03781; EC 1.11.1.6]
  sodC (CDC7B_2294): Cu/Zn superoxide dismutase [K04565; EC 1.15.1.1]
  sodA (CDC7B_2235): manganese superoxide dismutase [K04564; EC 1.15.1.1]
